Pyrimidine metabolism in an organism or community that the file does not name
Subsystem of bin40.mdl (vicru93/Community-scale-metabolic-modelling-in-AD), a genome-scale metabolic model of an organism or community that the file does not name. It holds 24 reactions and 10 genes.
The model file names no subsystems; reactions are grouped by the subsystem or pathway that their identifiers have in BiGG, VMH, KEGG or MetaCyc, so a group may be only a fragment of its pathway.

- ATP + dCDP <=> ADP + dCTP in the cytosol. ATP:dCDP phosphotransferase (EC 2.7.4.6), encoded by bin40.fa_assembly.RAST.CDS.183_mRNA and bin40.fa_assembly.RAST.CDS.183.
- ATP + 2'-Deoxy-5-hydroxymethylcytidine-5'-diphosphate => ADP + 2'-Deoxy-5-hydroxymethylcytidine-5'-triphosphate in the cytosol. ATP:2'-deoxy-5-hydroxymethylcytidine-5'-diphosphate phosphotransferase (EC 2.7.4.6), encoded by bin40.fa_assembly.RAST.CDS.183_mRNA and bin40.fa_assembly.RAST.CDS.183.
- ATP + dUDP <=> ADP + dUTP in the cytosol. ATP:dUDP phosphotransferase (EC 2.7.4.6), encoded by bin40.fa_assembly.RAST.CDS.183_mRNA and bin40.fa_assembly.RAST.CDS.183.
- H2O + dUTP => PPi + 2 H+ + dUMP in the cytosol. dUTP nucleotidohydrolase (EC 3.6.1.23, 3.6.1.19), encoded by bin40.fa_assembly.RAST.CDS.355_mRNA and bin40.fa_assembly.RAST.CDS.355.
- 5-10-Methylenetetrahydrofolate + dUMP => dTMP + Dihydrofolate in the cytosol. 5,10-Methylenetetrahydrofolate:dUMP C-methyltransferase (EC 2.1.1.45), encoded by bin40.fa_assembly.RAST.CDS.352 and bin40.fa_assembly.RAST.CDS.352_mRNA.
- ATP + H+ + dTMP => ADP + dTDP in the cytosol. ATP:dTMP phosphotransferase (EC 2.7.4.12, 2.7.4.13, 2.7.4.9), no gene assigned.
- ATP + dTDP <=> ADP + TTP in the cytosol. ATP:dTDP phosphotransferase (EC 2.7.4.6), encoded by bin40.fa_assembly.RAST.CDS.183_mRNA and bin40.fa_assembly.RAST.CDS.183.
- ATP + UDP <=> ADP + UTP in the cytosol. ATP:UDP phosphotransferase (EC 2.7.4.6), encoded by bin40.fa_assembly.RAST.CDS.183_mRNA and bin40.fa_assembly.RAST.CDS.183.
- UTP + trdrd => H2O + dUTP + trdox in the cytosol. 2'-Deoxyuridine 5'-triphosphate:oxydized-thioredoxin 2'-oxidoreductase (EC 1.17.4.2), encoded by bin40.fa_assembly.RAST.CDS.692_mRNA and bin40.fa_assembly.RAST.CDS.692.
- NADPH + H+ + trdox <=> NADP + trdrd in the cytosol. NADPH:oxidized-thioredoxin oxidoreductase (EC 1.8.1.9, 1.6.4.5), encoded by bin40.fa_assembly.RAST.CDS.650_mRNA and bin40.fa_assembly.RAST.CDS.650.
- CTP + trdrd => H2O + dCTP + trdox in the cytosol. 2'-Deoxyuridine 5'-triphosphate:oxydized-thioredoxin 2'-oxidoreductase (EC 1.17.4.2), encoded by bin40.fa_assembly.RAST.CDS.692_mRNA and bin40.fa_assembly.RAST.CDS.692.
- ATP + NH3 + UTP => ADP + Phosphate + CTP + 2 H+ in the cytosol. UTP:ammonia ligase(ADP-forming) (EC 6.3.4.2), no gene assigned.
- ATP + CDP <=> ADP + CTP in the cytosol. ATP:CDP phosphotransferase (EC 2.7.4.6), encoded by bin40.fa_assembly.RAST.CDS.183_mRNA and bin40.fa_assembly.RAST.CDS.183.
- CMP + ATP + H+ => ADP + CDP in the cytosol. ATP:CMP phosphotransferase (EC 2.7.4.25, 2.7.4.14), no gene assigned.
- Carbamoylphosphate + L-Aspartate => Phosphate + H+ + N-Carbamoyl-L-aspartate in the cytosol. Carbamoyl-phosphate:L-aspartate carbamoyltransferase (EC 2.1.3.2), no gene assigned.
- N-Carbamoyl-L-aspartate + H+ => S-Dihydroorotate + H2O in the cytosol. (S)-Dihydroorotate amidohydrolase (EC 3.5.2.3), no gene assigned.
- NAD + S-Dihydroorotate => NADH + H+ + Orotate in the cytosol. (S)-dihydroorotate:NAD+ oxidoreductase (EC 1.3.3.2, 1.3.1.14), no gene assigned.
- Orotate + PRPP => PPi + H+ + Orotidylic acid in the cytosol. Orotidine-5'-phosphate:diphosphate phospho-alpha-D-ribosyl-transferase (EC 2.4.2.10), no gene assigned.
- Orotidylic acid + H+ => CO2 + UMP in the cytosol. orotidine-5'-phosphate carboxy-lyase (UMP-forming) (EC 4.1.1.23), no gene assigned.
- H+ + UMP + dGDP => Uridine + dGTP in the cytosol. dGTP:uridine 5'-phosphotransferase (EC 2.7.1.48), no gene assigned.
- Phosphate + Uridine => Uracil + Ribose 1-phosphate in the cytosol. Uridine:phosphate alpha-D-ribosyltransferase (EC 2.4.2.3, 2.4.2.2), no gene assigned.
- Uracil + deoxyribose-1-phosphate => Phosphate + Deoxyuridine in the cytosol. deoxyuridine:orthophosphate 2-deoxy-D-ribosyltransferase (EC 2.4.2.1, 2.4.2.23, 2.4.2.4, 2.4.2.3), no gene assigned.
- Deoxyuridine + ATP => ADP + H+ + dUMP in the cytosol. ATP:deoxyuridine 5'-phosphotransferase (EC 2.7.1.21), no gene assigned.
- ATP + H+ + UMP => ADP + UDP in the cytosol. ATP:UMP phosphotransferase (EC 2.7.4.4, 2.7.4.14, 2.7.4.22), no gene assigned.